Cysteine and methionine metabolism in Porphyromonas cangingivalis
Subsystem of 36874.15 (emmamglass/ProbioticsAndWomensHealth), a genome-scale metabolic model of Porphyromonas cangingivalis. It holds 16 reactions and 18 genes.
The model file names no subsystems; reactions are grouped by the subsystem or pathway that their identifiers have in BiGG, VMH, KEGG or MetaCyc, so a group may be only a fragment of its pathway.
Gene identifiers with a prefix, such as elb:VO54_03041, appear to be sequence matches in KEGG and can belong to other species.

- L-Homoserine + Succinyl-CoA -> O-Succinyl-L-homoserine + CoA in the cytosol. Homoserine O-Succinyltransferase (EC 2.3.1.46), encoded by elb:VO54_03041 or pcag:NCTC12856_00351.
- Acetyl-CoA + L-Homoserine -> CoA + O-Acetyl-L-homoserine in the cytosol. Acetyl-CoA:L-homoserine O-acetyltransferase (EC 2.3.1.31), encoded by elb:VO54_03041 or pcag:NCTC12856_00351.
- H2S + O-Acetyl-L-homoserine -> Acetate + Homocysteine in the cytosol. O-Acetyl-L-Homoserine:Hydrogen Sulfide S-(3-Amino-3-Carboxypropyl)Transferase (EC 2.5.1.49, 4.2.99.10), encoded by pcag:NCTC12856_00353.
- Homocysteine + 5-Methyltetrahydrofolate <-> L-Methionine + Tetrahydrofolate in the cytosol. 5-Methyltetrahydrofolate:L-homocysteine S-methyltransferase (EC 2.1.1.13), encoded by daa:AKL17_2636.
- L-Methionine + H2O -> 2-Oxobutyrate + MTTL + NH3 in the cytosol. L-Methionine methanethiol-lyase (deaminating) (EC 4.4.1.11), encoded by pcag:NCTC12856_01453.
- H2O + ATP + L-Methionine -> Phosphate + PPi + S-Adenosyl-L-methionine + H+ in the cytosol. Methionine Adenosyltransferase (EC 2.5.1.6), encoded by pcag:NCTC12856_00404.
- DNA cytosine + S-Adenosyl-L-methionine <-> DNA 5-methylcytosine + S-Adenosyl-homocysteine + H+ in the cytosol. DNA (cytosine-5-)-methyltransferase (EC 2.1.1.37), encoded by ank:AnaeK_3948 or pcag:NCTC12856_01087 or pcag:NCTC12856_01941.
- 4-methylthio 2-oxobutyrate + L-Glutamate <-> 2-Oxoglutarate + L-Methionine in the cytosol. 2-keto-4-methylthiobutyrate transamination (EC 2.6.1.5, 2.6.1.57), encoded by mdv:C5Q96_00430.
- H2O + L-Methionine + trdox <-> L-Methionine S-oxide + trdrd in the cytosol. L-methionine:oxidized-thioredoxin S-oxidoreductase (EC 1.8.4.13, 1.8.4.14), encoded by pcag:NCTC12856_01881.
- L-Cystine + H2O <-> Thiocysteine + NH3 + Pyruvate in the cytosol. L-Cystine L-Cysteine-Lyase (Deaminating) (EC 4.4.1.1, 4.4.1.8), encoded by pcag:NCTC12856_01072.
- (2R)-2-azaniumyl-4-{[(2R)-2-azaniumyl-2-carboxylatoethyl]sulfanyl}butanoate + H2O -> NH3 + Pyruvate + Homocysteine in the cytosol. Beta-cystathionase (EC 4.4.1.8), encoded by pcag:NCTC12856_01072.
- (2R)-3-Sulfolactate + NAD <-> 3-Sulfopyruvate + NADH + H+ in the cytosol. (R)-2-hydroxyacid:NAD+ oxidoreductase (EC 1.1.1.272, 1.1.1.337), encoded by pcag:NCTC12856_00676 or pcag:NCTC12856_00815.
- Acetyl-CoA + L-Serine <-> CoA + O-Acetyl-L-serine in the cytosol. Serine Acetyltransferase (EC 2.3.1.30), encoded by pcag:NCTC12856_02053.
- H2S + O-Acetyl-L-serine -> Acetate + L-Cysteine in the cytosol. Cysteine Synthase (EC 2.5.1.47, 2.5.1.65), encoded by pfla:Pflav_073950.
- H2O + L-Cysteine -> NH3 + Pyruvate + H+ + H2S in the cytosol. L-Cysteine Hydrogen-Sulfide-Lyase (Deaminating; Pyruvate-Forming) (EC 4.1.99.1, 4.4.1.1, 4.4.1.28), encoded by mjh:JH146_0918 or pcag:NCTC12856_01072.
- L-Serine <-> Dehydroalanine + H2O in the cytosol. L-Serine hydro-lyase (deaminating) (EC 4.3.1.17), encoded by pcag:NCTC12856_00773.

Genes: pcag:NCTC12856_01453, pcag:NCTC12856_00404, daa:AKL17_2636, pcag:NCTC12856_00353, elb:VO54_03041, pcag:NCTC12856_00351, pfla:Pflav_073950, mjh:JH146_0918, pcag:NCTC12856_01072, mdv:C5Q96_00430, pcag:NCTC12856_00676, pcag:NCTC12856_00815, pcag:NCTC12856_02053, ank:AnaeK_3948, pcag:NCTC12856_01087, pcag:NCTC12856_01941, pcag:NCTC12856_01881, pcag:NCTC12856_00773